Arginine and proline metabolism in Bacillus subtilis subsp. subtilis str. 168
Subsystem of al2.chip20-batch13.240401_constrained (YahyaFarooqi/AntiGEM), a genome-scale metabolic model of Bacillus subtilis subsp. subtilis str. 168. It holds 11 reactions and 16 genes.
The model file names no subsystems; reactions are grouped by the subsystem or pathway that their identifiers have in BiGG, VMH, KEGG or MetaCyc, so a group may be only a fragment of its pathway.

1. Acetylglutamate kinase (ACGK), EC 2.7.2.8
   N-Acetyl-L-glutamate + ATP → N-Acetyl-L-glutamyl 5-phosphate + ADP  (cytosol)
   Genes: argB

2. N-acetyl-g-glutamyl-phosphate reductase (AGPR), EC 1.2.1.38
   N-Acetyl-L-glutamyl 5-phosphate + H+ + NADPH → N-Acetyl-L-glutamate 5-semialdehyde + NADP+ + Phosphate  (cytosol)
   Genes: argC

3. Acetylornithine transaminase (ACOTA), EC 2.6.1.11
   N-Acetyl-L-glutamate 5-semialdehyde + L-Glutamate → N2-Acetyl-L-ornithine + 2-Oxoglutarate  (cytosol)
   Genes: argD

4. Argininosuccinate synthase (ARGSS), EC 6.3.4.5
   L-Aspartate + ATP + L-Citrulline → AMP + N(omega)-(L-Arginino)succinate + H+ + Diphosphate  (cytosol)
   Genes: argG

5. Argininosuccinate lyase (ARGSL), EC 4.3.2.1
   N(omega)-(L-Arginino)succinate → L-Arginine + Fumarate  (cytosol)
   Genes: argH

6. Carbamoyl-phosphate synthase (glutamine-hydrolysing) (CBPS), EC 6.3.5.5
   2 ATP + L-Glutamine + H2O + Bicarbonate → 2 ADP + Carbamoyl phosphate + L-Glutamate + 2 H+ + Phosphate  (cytosol)
   Genes: (carA and carB) or (pyrAA and pyrAB)

7. Glutamate 5-kinase (GLU5K), EC 2.7.2.11
   ATP + L-Glutamate → ADP + L-Glutamate 5-phosphate  (cytosol)
   Genes: proB or proJ

8. Glutamate-5-semialdehyde dehydrogenase (G5SD), EC 1.2.1.41
   L-Glutamate 5-phosphate + H+ + NADPH → L-Glutamate 5-semialdehyde + NADP+ + Phosphate  (cytosol)
   Genes: proA

9. L-glutamate 5-semialdehyde dehydratase (spontaneous) (G5SADs)
   L-Glutamate 5-semialdehyde → 1-Pyrroline-5-carboxylate + H2O + H+  (cytosol)

10. Pyrroline-5-carboxylate reductase (P5CR), EC 1.5.1.2
   1-Pyrroline-5-carboxylate + 2 H+ + NADPH → NADP+ + L-Proline  (cytosol)
   Genes: proCC or proH or proI

11. Proline oxidase  L proline  NAD (PRO1x), EC 1.5.1.2, 1.5.99.8
   NAD+ + L-Proline → 1-Pyrroline-5-carboxylate + 2 H+ + NADH  (cytosol)
   Genes: putB

Genes: argB, argD, argH, argG, argC, carA, carB, pyrAA, pyrAB, proA, proB, proJ, putB, proCC, proH, proI